Nucleotide salvage pathway in Ruminococcaceae nov ERR2230068
Subsystem of AGORA2 Ruminococcaceae nov ERR2230068, a genome-scale metabolic model of Ruminococcaceae nov ERR2230068, version 2.01. It holds 4 reactions and 3 genes.

reaction | equation | compartment | EC | gene rule | PMID
Adenine Phosphoribosyltransferase | Adenine + 5-Phospho-alpha-D-ribose 1-diphosphate → AMP + Diphosphate | cytosol | 2.4.2.7, 2.4.2.8 | ERR2230068.contigs.RAST.CDS.2713 | -
Guanine Phosphoribosyltransferase | Guanine + 5-Phospho-alpha-D-ribose 1-diphosphate → GMP + Diphosphate | cytosol | 2.4.2.22, 2.4.2.7, 2.4.2.8 | ERR2230068.contigs.RAST.CDS.3566 | -
Hypoxanthine Phosphoribosyltransferase (Hypoxanthine) | Hypoxanthine + 5-Phospho-alpha-D-ribose 1-diphosphate → IMP + Diphosphate | cytosol | 2.4.2.8 | ERR2230068.contigs.RAST.CDS.3566 | -
uracil phosphoribosyltransferase | 5-Phospho-alpha-D-ribose 1-diphosphate + uracil → Diphosphate + UMP | cytosol | 2.4.2.9 | unknown gene and ERR2230068.contigs.RAST.CDS.3060 | -

Genes: ERR2230068.contigs.RAST.CDS.2713, ERR2230068.contigs.RAST.CDS.3566, ERR2230068.contigs.RAST.CDS.3060